A KEGG organism pathway
Organism: Acidithiobacillus caldus SM-1 (Prokaryotes > Bacteria > other Pseudomonadota > Acidithiobacillus)
Projected from a reference pathway through KEGG orthologs, so not all of it need apply to this organism.

## Genes
  Atc_1171: type II secretion system protein E [K02454; EC 7.4.2.8]
  Atc_2645: Protein export cytoplasm protein SecA ATPase RNA helicase [K03070; EC 7.4.2.8]
  Atc_0737: preprotein translocase subunit SecB [K03071]
  Atc_2160: preprotein translocase subunit SecD [K03072]
  Atc_0592: preprotein translocase subunit SecE [K03073]
  Atc_2159: preprotein translocase subunit SecF [K03074]
  Atc_2536: preprotein translocase subunit SecG [K03075]
  Atc_0624: preprotein translocase subunit SecY [K03076]
  Atc_0567: Signal recognition particle, subunit Ffh SRP54 [K03106; EC 3.6.5.4]
  Atc_0473: fused signal recognition particle receptor [K03110]
  Atc_0348: sec-independent protein translocase protein TatA [K03116]
  Atc_0347: sec-independent protein translocase protein TatB [K03117]
  Atc_0346: sec-independent protein translocase protein TatC [K03118]
  Atc_0170: TRAG family protein [K03205; EC 7.4.2.8]
  Atc_1211: TraG [K03205; EC 7.4.2.8]
  Atc_2161: preprotein translocase subunit YajC [K03210]
  Atc_2830: YidC/Oxa1 family membrane protein insertase [K03217]
  Atc_0061: outer membrane efflux protein [K12340]
  Atc_1081: Type I secretion outer membrane protein, TolC precursor [K12340]
  Atc_1635: outer membrane efflux protein [K12340]
  Atc_1750: Outer membrane protein, RND efflux system precursor [K12340]
  Atc_2251: Type I secretion outer membrane protein, TolC precursor [K12340]

This pathway is Bacterial secretion system - Acidithiobacillus caldus SM-1.
KEGG pathway acu03070
Class: Environmental Information Processing > Membrane transport
